Fructose and mannose metabolism in an organism or community that the file does not name
Subsystem of salb_target_model_sco (kaist-sbml/gem), a genome-scale metabolic model of an organism or community that the file does not name. It holds 7 reactions and 9 genes.

1. alpha-D-Glucose aldose-ketose-isomerase
   alpha-D-glucose <=> D-Fructose  (cytoplasm)
   Genes: XNR_RS01905 or XNR_RS01890 or XNR_RS01880 or XNR_RS17365 or XNR_RS01925 or XNR_RS04435

2. protein-N(pi)-phosphohistidine:D-fructose 1-phosphotransferase
   D-Fructose 1-phosphate + a [protein]-L-histidine <=> Protein N(pi)-phospho-L-histidine + D-Fructose  (cytoplasm)
   Genes: XNR_RS01520 and XNR_RS11840

3. protein-N(pi)-phosphohistidine:D-sorbitol 6-phosphotransferase
   Protein N(pi)-phospho-L-histidine + D-Sorbitol <=> a [protein]-L-histidine + D-glucitol 6-phosphate  (cytoplasm)
   Genes: XNR_RS01520 and XNR_RS11840

4. protein-N(pi)-phosphohistidine:L-sorbose 1-phosphotransferase
   Protein N(pi)-phospho-L-histidine + keto-L-sorbose <=> L-sorbose 1-phosphate + a [protein]-L-histidine  (cytoplasm)
   Genes: XNR_RS01520 and XNR_RS11840

5. protein-N(pi)-phosphohistidine:mannitol 1-phosphotransferase
   Protein N(pi)-phospho-L-histidine + D-Mannitol <=> D-mannitol 1-phosphate + a [protein]-L-histidine  (cytoplasm)
   Genes: XNR_RS01520 and XNR_RS11840

6. protein-N(pi)-phosphohistidine:D-mannose 6-phosphotransferase
   Protein N(pi)-phospho-L-histidine + D-Mannose <=> D-Mannose 6-phosphate + a [protein]-L-histidine  (cytoplasm)
   Genes: XNR_RS01520 and XNR_RS11840

7. D-mannose-6-phosphate aldose-ketose-isomerase
   beta-D-fructofuranose 6-phosphate(2-) <=> D-Mannose 6-phosphate  (cytoplasm)
   Genes: XNR_RS09470